One subsystem of AGORA2 Escherichia coli KTE234, a genome-scale metabolic model of Escherichia coli KTE234, version 2.01: 19 reactions and 13 genes.

reaction | equation | compartment | EC | gene rule | PMID
8-amino-7-oxononanoate synthase | L-alanine + H+ + Pimeloyl-CoA <-> 8-Amino-7-oxononanoate + CO2 + CoA | cytosol | 2.3.1.47 | - | -
adenosylmethionine-8-amino-7-oxononanoate transaminase | 8-Amino-7-oxononanoate + S-Adenosyl-L-methionine <-> S-Adenosyl-4-methylthio-2-oxobutanoate + 7,8-Diaminononanoate | cytosol | 2.6.1.62 | 1181778.3.1463.peg | -
dethiobiotin synthase | ATP + CO2 + 7,8-Diaminononanoate -> ADP + Dethiobiotin + 3 H+ + phosphate | cytosol | 6.3.3.3 | 1181778.3.1467.peg or 1181778.3.2319.peg | -
Biotin synthase | S-Adenosyl-L-methionine + Dethiobiotin + Sulfur -> Biotin + 5-Deoxyadenosine + H+ + L-methionine | cytosol | 2.8.1.6 | 1181778.3.1464.peg | -
Biotin-amide amidohydrolase | Biotin amide + H2O <-> Biotin + Ammonium | cytosol | - | A193_RS21850 or WP_001295506.1 | -
Biotin sulfoxide reductase | d-biotin d-sulfoxide + H+ + NADH -> Biotin + H2O + NAD+ | cytosol | 1.-.-.- | A193_RS01820 or WP_001549811.1 | -
Biotin sulfoxide reductase | d-biotin d-sulfoxide + H+ + NADPH -> Biotin + H2O + NADP+ | cytosol | 1.-.-.- | WP_001549811.1 or A193_RS01820 | -
biotin-carboxyl-carrier-protein:carbon-dioxide ligase (ADP-forming) | Holocarboxylase (biotin covalent bound to Lys residue of apoC) + ATP + Bicarbonate -> ADP + Carboxybiotin-carboxyl-carrier protein + H+ + phosphate | cytosol | - | (unknown gene and A193_RS03505 and A193_RS03500 and A193_RS21780) or WP_000815536.1 | -
Biotinidase (Biotin) | Biocytin + H2O -> Biotin + L-lysine | cytosol | 3.5.1.12 | WP_001295506.1 or A193_RS21850 | -
Malonyl-CoA methyltransferase BioC | S-Adenosyl-L-methionine + Malonyl-CoA -> S-Adenosyl-L-homocysteine + Malonyl-CoA methyl ester | cytosol | 2.1.1.197 | - | -
Malonyl-CoA condensation catalyzed by FabH | H+ + Malonyl-[acyl-carrier protein] + Malonyl-CoA methyl ester -> 3-ketoglutaryl-ACP methyl ester + CO2 + CoA | cytosol | - | - | -
3-ketoacyl-ACP-reductase (FabG) | 3-ketoglutaryl-ACP methyl ester + H+ + NADPH -> 3-hydroxyglutaryl-ACP methyl ester + NADP+ | cytosol | - | - | -
3-hydroxyacyl-ACP-dehydratase (FabZ) | 3-hydroxyglutaryl-ACP methyl ester -> Enoylglutaryl-ACP methyl ester + H2O | cytosol | - | - | -
Enoyl-ACP-reductase (FabI) | Enoylglutaryl-ACP methyl ester + H+ + NADPH -> Glutaryl-ACP methyl ester + NADP+ | cytosol | - | - | -
Glutaryl-ACP condensation catalyzed by FabB or FabF | Glutaryl-ACP methyl ester + H+ + Malonyl-[acyl-carrier protein] -> 3-ketopimeloyl-ACP methyl ester + acyl carrier protein + CO2 | cytosol | - | - | -
3-ketoacyl-ACP-reductase (FabG) | 3-ketopimeloyl-ACP methyl ester + H+ + NADPH -> 3-hydroxypimeloyl-ACP methyl ester + NADP+ | cytosol | - | - | -
3-hydroxyacyl-ACP-dehydratase (FabZ) | 3-hydroxypimeloyl-ACP methyl ester -> Enoylpimeloyl-ACP methyl ester + H2O | cytosol | - | - | -
Enoyl-ACP-reductase (FabI) | Enoylpimeloyl-ACP methyl ester + H+ + NADPH -> NADP+ + Pimeloyl-ACP methyl ester | cytosol | - | - | -
Cleavage of ester from pimeloyl-ACP methyl ester (BioH) | H2O + Pimeloyl-ACP methyl ester -> H+ + methanol + Pimeloyl-ACP | cytosol | 3.1.1.85 | 1181778.3.4297_4.peg | -

Genes: 1181778.3.1463.peg, A193_RS21850, WP_001295506.1, A193_RS01820, WP_001549811.1, A193_RS03505, A193_RS03500, A193_RS21780, WP_000815536.1, 1181778.3.1464.peg, 1181778.3.1467.peg, 1181778.3.2319.peg, 1181778.3.4297_4.peg

Subsystem: Biotin metabolism